# Cardiolipin Biosynthesis CL(13:0/20:0/22:0/23:0) (PW197535)

Organism: Homo sapiens
Category: Metabolic

## Summary
Cardiolipin (CL) is an important component of the inner mitochondrial membrane where it constitutes about 20% of the total lipid composition. It is essential for the optimal function of numerous enzymes that are involved in mitochondrial energy metabolism (Wikipedia). Cardiolipin biosynthesis occurs mainly in the mitochondria, but there also exists an alternative synthesis route for CDP-diacylglycerol that takes place in the endoplasmic reticulum. This second route may supplement this pathway. All membrane-localized enzymes are coloured dark green in the image. First, dihydroxyacetone phosphate (or glycerone phosphate) from glycolysis is used by the cytosolic enzyme glycerol-3-phosphate dehydrogenase [NAD(+)] to synthesize sn-glycerol 3-phosphate. Second, the mitochondrial outer membrane enzyme glycerol-3-phosphate acyltransferase esterifies an acyl-group to the sn-1 position of sn-glycerol 3-phosphate to form 1-acyl-sn-glycerol 3-phosphate (lysophosphatidic acid or LPA). Third, the enzyme 1-acyl-sn-glycerol-3-phosphate acyltransferase converts LPA into phosphatidic acid (PA or 1,2-diacyl-sn-glycerol 3-phosphate) by esterifying an acyl-group to the sn-2 position of the glycerol backbone. PA is then transferred to the inner mitochondrial membrane to continue cardiolipin synthesis. Fourth, magnesium-dependent phosphatidate cytidylyltransferase catalyzes the conversion of PA into CDP-diacylglycerol. Fifth, CDP-diacylglycerol--glycerol-3-phosphate 3-phosphatidyltransferase synthesizes phosphatidylglycerophosphate (PGP). Sixth, phosphatidylglycerophosphatase and protein-tyrosine phosphatase dephosphorylates PGP to form phosphatidylglycerol (PG). Last, cardiolipin synthase catalyzes the synthesis of cardiolipin by transferring a phosphatidyl group from a second CDP-diacylglycerol to PG. It requires a divalent metal cation cofactor.

## References
PMID 16678169, PMID 21173190, PMID 22409430, PMID 16460752